645462.3 (emmamglass/PATHGENN): Chlorocyclohexane and chlorobenzene degradation
Organism: Clostridioides difficile CD196
7 reactions and 4 genes.
The model file names no subsystems; reactions are grouped by the subsystem or pathway that their identifiers have in BiGG, VMH, KEGG or MetaCyc, so a group may be only a fragment of its pathway.
The model names genes by KEGG entries, such as hmi:soil367_17580. These are probably homologs, not this organism's own genes.

reaction | equation | compartment | EC | gene rule | PMID
rxn38509_c: 4-carboxymethylenebut-2-en-4-olide lactonohydrolase | trans-4-Carboxymethylenebut-2-en-4-olide + H2O <=> Maleylacetate + H+ | cytosol | 3.1.1.45 | hmi:soil367_17580 or mgy:MGMSRv2__3679 | -
rxn38059_c: 4-Carboxymethylenebut-2-en-4-olide lactonohydrolase | 4-Carboxymethylenebut-2-en-4-olide + H2O <=> H+ + Maleylacetate | cytosol | 3.1.1.45 | hmi:soil367_17580 or mgy:MGMSRv2__3679 | -
rxn04650_c: 4-carboxymethylenebut-2-en-4-olide lactonohydrolase | 2,5-Dichloro-carboxymethylenebut-2-en-4-olide + H2O => 2,5-Dichloro-4-oxohex-2-enedioate + H+ | cytosol | 3.1.1.45 | hmi:soil367_17580 or mgy:MGMSRv2__3679 | -
rxn15998_c: 2,3,5-trichlorodienelactone lactonohydrolase | 2,3,5-Trichlorodienelactone + H2O => 2,3,5-Trichloromaleylacetate + H+ | cytosol | 3.1.1.45 | hmi:soil367_17580 or mgy:MGMSRv2__3679 | -
rxn03599_c: Chloroacetic acid halidohydrolase | Chloroacetic acid + H2O <=> H+ + Cl- + Glycolate | cytosol | 3.8.1.2, 3.8.1.3 | cdc:CD196_1657 | -
rxn03691_c: rxn03691 | 3-Chloro-cis,cis-muconate + H+ <=> Protoanemonin + CO2 + Cl- | cytosol | 5.5.1.1 | psuu:Psuf_018500 | -
rxn03800_c: Protoanemonin lactonohydrolase | Protoanemonin + H2O <=> cis-Acetylacrylate + H+ | cytosol | 3.1.1.45 | hmi:soil367_17580 or mgy:MGMSRv2__3679 | -